Organism: Homo sapiens
Category: Metabolic

## Summary
A triglyceride (TG, triacylglycerol, TAG, or triacylglyceride) is an ester derived from glycerol and three fatty acids. Triglycerides are the main constituents of body fat in humans and other animals, as well as vegetable fat. They are also present in the blood to enable the bidirectional transference of adipose fat and blood glucose from the liver, and are a major component of human skin oils. (Wikipedia) De novo biosynthesis of triglycerides is also known as the phosphatidic acid pathway, and it is mainly associated with the liver and adipose tissue. All membrane-localized enzymes are coloured dark green in the image. First, dihydroxyacetone phosphate (or glycerone phosphate) from glycolysis is used by the cytosolic enzyme glycerol-3-phosphate dehydrogenase [NAD(+)] to synthesize sn-glycerol 3-phosphate. Second, the mitochondrial outer membrane enzyme glycerol-3-phosphate acyltransferase esterifies an acyl-group to the sn-1 position of sn-glycerol 3-phosphate to form 1-acyl-sn-glycerol 3-phosphate (lysophosphatidic acid or LPA). The next three steps are localized to the endoplasmic reticulum membrane. The enzyme 1-acyl-sn-glycerol-3-phosphate acyltransferase converts LPA into phosphatidic acid (1,2-diacyl-sn-glycerol 3-phosphate) by esterifying an acyl-group to the sn-2 position of the glycerol backbone. Next, magnesium-dependent phosphatidate phosphatase catalyzes the conversion of phosphatidic acid into diacylglycerol. Last, the enzyme diacylglycerol O-acyltransferase synthesizes triacylglycerol from diacylglycerol and a fatty acyl-CoA.

## Proteins
Glycerol-3-phosphate acyltransferase 1, mitochondrial (GPAM, Q9HCL2); Glycerol-3-phosphate dehydrogenase [NAD(+)], cytoplasmic (GPD1, P21695); 1-acyl-sn-glycerol-3-phosphate acyltransferase alpha (AGPAT1, Q99943); Diacylglycerol O-acyltransferase 1 (DGAT1, O75907); Phosphatidate phosphatase LPIN1 (LPIN1, Q14693)

## Metabolites
Coenzyme A; DG(22:0/i-16:0/0:0); Dihydroxyacetone phosphate; Docosanoyl-CoA; Glycerol 3-phosphate; Hydrogen Ion; Isodocosanoyl-CoA; Isohexadecanoyl-CoA; LPA(22:0/0:0); NAD; NADH; PA(22:0/i-16:0); Phosphate; TG(22:0/i-16:0/i-22:0); Water

## Reactions and transport
1. NADH + Dihydroxyacetone phosphate + Hydrogen Ion => NAD + Glycerol 3-phosphate; catalyst: Glycerol-3-phosphate dehydrogenase [NAD(+)], cytoplasmic (GPD1)
2. Docosanoyl-CoA + Glycerol 3-phosphate => Coenzyme A + LPA(22:0/0:0); catalyst: Glycerol-3-phosphate acyltransferase 1, mitochondrial (GPAM)
3. Isohexadecanoyl-CoA + LPA(22:0/0:0) => Coenzyme A + PA(22:0/i-16:0); catalyst: 1-acyl-sn-glycerol-3-phosphate acyltransferase alpha (AGPAT1)
4. Water + PA(22:0/i-16:0) => DG(22:0/i-16:0/0:0) + Phosphate; catalyst: Phosphatidate phosphatase LPIN1 (LPIN1)
5. DG(22:0/i-16:0/0:0) + Isodocosanoyl-CoA => TG(22:0/i-16:0/i-22:0) + Coenzyme A; catalyst: Diacylglycerol O-acyltransferase 1 (DGAT1)

## Linked pathways
Glycolysis via Dihydroxyacetone phosphate

## References
PMID 18238778, PMID 21873652, PMID 16214399, PMID 8944226, PMID 24549054, PMID 7772607, PMID 14702039, PMID 17974005

Pathway: De Novo Triacylglycerol Biosynthesis TG(22:0/i-16:0/i-22:0) (SMP0036622, PW037524)